Exchange in an organism or community that the file does not name (part 7 of 8)
Subsystem of Model Exported from COBRA Toolbox (llvdrhau/Alquimia_Biorefinery_design_and_optimisation), a genome-scale metabolic model of an organism or community that the file does not name. It holds 1195 reactions and 658 genes.

reaction | equation | compartment | EC | gene rule | PMID
2'-Deoxyadenosine 5'-monophosphate phosphohydrolase | H2O + dAMP => Phosphate + H+ + Deoxyadenosine | cytoplasma | 3.1.3.5 | Propionibacterium_avidum_44067.CDS.129 or Propionibacterium_avidum_44067.CDS.739 | -
Deoxyadenosine aminohydrolase | H2O + H+ + Deoxyadenosine => NH3 + Deoxyinosine | cytoplasma | 3.5.4.4 | Propionibacterium_avidum_44067.CDS.2331 | -
DADNt2 | H+ [extracellular] + Deoxyadenosine [extracellular] <=> H+ [cytoplasma] + Deoxyadenosine [cytoplasma] | several | - | Transporters_added_without_gene_assignment | -
FACOAL160(ISO) | ATP + CoA + H+ + fa6 => PPi + AMP + fa6coa | cytoplasma | 6.2.1.3 | Propionibacterium_avidum_44067.CDS.2376 or Propionibacterium_avidum_44067.CDS.644 | -
maltohexaose transport via ABC system | H2O [cytoplasma] + ATP [cytoplasma] + Maltohexaose [extracellular] => ADP [cytoplasma] + Phosphate [cytoplasma] + H+ [cytoplasma] + Maltohexaose [cytoplasma] | several | - | (Propionibacterium_avidum_44067.CDS.580 or Propionibacterium_avidum_44067.CDS.691) and (Propionibacterium_avidum_44067.CDS.581 or Propionibacterium_avidum_44067.CDS.692) and (Propionibacterium_avidum_44067.CDS.1834 or Propionibacterium_avidum_44067.CDS.690 or Propionibacterium_avidum_44067.CDS.579) | -
Amylomaltase (maltohexaose) | Maltose + Maltohexaose => D-Glucose + Maltoheptaose | cytoplasma | 2.4.1.25 | Propionibacterium_avidum_44067.CDS.542 | -
L-Proline-ABC transport | H2O [cytoplasma] + ATP [cytoplasma] + L-Proline [extracellular] => ADP [cytoplasma] + Phosphate [cytoplasma] + H+ [cytoplasma] + L-Proline [cytoplasma] | several | 3.6.3.22 | (Propionibacterium_avidum_44067.CDS.1827 or Propionibacterium_avidum_44067.CDS.762) and Propionibacterium_avidum_44067.CDS.1830 and (Propionibacterium_avidum_44067.CDS.1828 or Propionibacterium_avidum_44067.CDS.764) | -
(S)-Dihydroorotate:oxygen oxidoreductase | O2 + S-Dihydroorotate => H2O2 + Orotate | cytoplasma | 1.3.3.1, 1.3.98.1 | Propionibacterium_avidum_44067.CDS.1290 and Propionibacterium_avidum_44067.CDS.1289 | -
sn-Glycero-3-phosphocholine glycerophosphohydrolase | H2O + Glycerophosphocholine => Glycerol-3-phosphate + Choline | cytoplasma | 3.1.4.2, 3.1.4.46 | Propionibacterium_avidum_44067.CDS.2419 or Propionibacterium_avidum_44067.CDS.1043 | -
PIt6 | Phosphate [cytoplasma] + H+ [cytoplasma] => Phosphate [extracellular] + H+ [extracellular] | several | 2.A.20.-.- | Propionibacterium_avidum_44067.CDS.174 | -
D-xylose transport in via proton symport | H+ [extracellular] + Xylose [extracellular] <=> H+ [cytoplasma] + Xylose [cytoplasma] | several | - | Propionibacterium_avidum_44067.CDS.75 | -
Dipeptide transport via ABC system (ala-gln) | H2O [cytoplasma] + ATP [cytoplasma] + Ala-Gln [extracellular] => ADP [cytoplasma] + Phosphate [cytoplasma] + H+ [cytoplasma] + Ala-Gln [cytoplasma] | several | 3.6.3.23, 3.A.1.5.- | (Propionibacterium_avidum_44067.CDS.978 or Propionibacterium_avidum_44067.CDS.385 or Propionibacterium_avidum_44067.CDS.386) and (Propionibacterium_avidum_44067.CDS.25 or Propionibacterium_avidum_44067.CDS.979 or Propionibacterium_avidum_44067.CDS.1597 or Propionibacterium_avidum_44067.CDS.382) and (Propionibacterium_avidum_44067.CDS.980 or Propionibacterium_avidum_44067.CDS.24 or Propionibacterium_avidum_44067.CDS.383 or Propionibacterium_avidum_44067.CDS.1598) and (Propionibacterium_avidum_44067.CDS.23 or Propionibacterium_avidum_44067.CDS.384) and Propionibacterium_avidum_44067.CDS.22 | -
Cytidine-5'-monophosphate phosphohydrolase | H2O + CMP => Phosphate + H+ + Cytidine | cytoplasma | 3.1.3.5, 3.1.3.91 | Propionibacterium_avidum_44067.CDS.129 or Propionibacterium_avidum_44067.CDS.739 | -
Cytidine aminohydrolase | H2O + H+ + Cytidine => NH3 + Uridine | cytoplasma | 3.5.4.5 | Propionibacterium_avidum_44067.CDS.492 | -
ITP:cytidine 5'-phosphotransferase | ITP + Cytidine <=> CMP + IDP | cytoplasma | 2.7.1.48 | Propionibacterium_avidum_44067.CDS.1053 | -
ATP:nucleoside-diphosphate phosphatransferase | ATP + IDP <=> ADP + ITP | cytoplasma | 2.7.4.6 | Propionibacterium_avidum_44067.CDS.1447 | -
1-hexadecanoyl-sn-glycerol 3-phosphate O-acyltransferase (n-C16:0) | Palmitoyl-ACP + 1-hexadecanoyl-sn-glycerol 3-phosphate => ACP + 1,2-dihexadecanoyl-sn-glycerol 3-phosphate | cytoplasma | 2.3.1.51 | Propionibacterium_avidum_44067.CDS.2372 or Propionibacterium_avidum_44067.CDS.772 or Propionibacterium_avidum_44067.CDS.1533 or Propionibacterium_avidum_44067.CDS.913 | -
FACOAL170(ISO) | ATP + CoA + H+ + fa11 => PPi + AMP + fa11coa | cytoplasma | 6.2.1.3 | Propionibacterium_avidum_44067.CDS.2376 or Propionibacterium_avidum_44067.CDS.644 | -
Hexosaminidase | H2O + Chitobiose => 2 N-Acetyl-D-glucosamine | cytoplasma | 3.2.1.52 | Propionibacterium_avidum_44067.CDS.591 | -
Ammonia transport via diffusion | NH3 [extracellular] <=> NH3 [cytoplasma] | several | - | Propionibacterium_avidum_44067.CDS.1974 or Propionibacterium_avidum_44067.CDS.1973 | -
L-Glutamine-ABC transport | H2O [cytoplasma] + ATP [cytoplasma] + L-Glutamine [extracellular] => ADP [cytoplasma] + Phosphate [cytoplasma] + L-Glutamine [cytoplasma] + H+ [cytoplasma] | several | 3.6.3.21, 7.4.2.1 | - | -
Betaine-ABC transport | H2O [cytoplasma] + ATP [cytoplasma] + BET [extracellular] => ADP [cytoplasma] + Phosphate [cytoplasma] + H+ [cytoplasma] + BET [cytoplasma] | several | 3.A.1.12.- | (Propionibacterium_avidum_44067.CDS.1827 or Propionibacterium_avidum_44067.CDS.762) and Propionibacterium_avidum_44067.CDS.1830 and (Propionibacterium_avidum_44067.CDS.1828 or Propionibacterium_avidum_44067.CDS.764) | -
ADPribose ribophosphohydrolase | H2O + ADPribose => AMP + ribose-5-phosphate | cytoplasma | 3.6.1.-, 3.6.1.13, 3.6.1.21 | Propionibacterium_avidum_44067.CDS.885 | -
2'-Deoxycytidine 5'-monophosphate phosphohydrolase | H2O + dCMP => Phosphate + H+ + Deoxycytidine | cytoplasma | 3.1.3.-, 3.1.3.5 | Propionibacterium_avidum_44067.CDS.129 or Propionibacterium_avidum_44067.CDS.739 | -
Deoxycytidine aminohydrolase | H2O + H+ + Deoxycytidine => NH3 + Deoxyuridine | cytoplasma | 3.5.4.14, 3.5.4.5 | Propionibacterium_avidum_44067.CDS.492 | -
ATP:Sedoheptulose 7-phosphate 1-phosphotransferase | ATP + Sedoheptulose7-phosphate <=> ADP + Sedoheptulose 1,7-bisphosphate | cytoplasma | 2.7.1.11 | Propionibacterium_avidum_44067.CDS.2160 | -
Fe(III)dicitrate-ABC transport | H2O [cytoplasma] + ATP [cytoplasma] + Fe(III)dicitrate [extracellular] => ADP [cytoplasma] + Phosphate [cytoplasma] + H+ [cytoplasma] + Fe(III)dicitrate [cytoplasma] | several | 3.6.3.34, 7.2.2.r | Propionibacterium_avidum_44067.CDS.1604 and Propionibacterium_avidum_44067.CDS.1605 and Propionibacterium_avidum_44067.CDS.1606 | -
iron (II) transport via ABC system | H2O [cytoplasma] + ATP [cytoplasma] + Fe2+ [extracellular] => ADP [cytoplasma] + Phosphate [cytoplasma] + H+ [cytoplasma] + Fe2+ [cytoplasma] | several | - | Propionibacterium_avidum_44067.CDS.548 | -
FACOAL140(ISO) | ATP + CoA + H+ + fa1 => PPi + AMP + fa1coa | cytoplasma | 6.2.1.3 | Propionibacterium_avidum_44067.CDS.2376 or Propionibacterium_avidum_44067.CDS.644 | -
Propanoate:CoA ligase (AMP-forming) | PPi + Propionyladenylate => ATP + H+ + Propionate | cytoplasma | 6.2.1.1, 6.2.1.17 | Propionibacterium_avidum_44067.CDS.1390 or Propionibacterium_avidum_44067.CDS.1391 | -
chlorideion transport out via diffusion | Cl [extracellular] <=> Cl [cytoplasma] | several | - | Propionibacterium_avidum_44067.CDS.2354 or Propionibacterium_avidum_44067.CDS.2164 | -
Biotin ABC transporter | H2O [cytoplasma] + ATP [cytoplasma] + BIOT [extracellular] => ADP [cytoplasma] + Phosphate [cytoplasma] + H+ [cytoplasma] + BIOT [cytoplasma] | several | - | Propionibacterium_avidum_44067.CDS.878 | -
Dipeptide transport via ABC system (gly-glu) | H2O [cytoplasma] + ATP [cytoplasma] + gly-glu-L [extracellular] => ADP [cytoplasma] + Phosphate [cytoplasma] + H+ [cytoplasma] + gly-glu-L [cytoplasma] | several | - | (Propionibacterium_avidum_44067.CDS.978 or Propionibacterium_avidum_44067.CDS.385 or Propionibacterium_avidum_44067.CDS.386) and (Propionibacterium_avidum_44067.CDS.25 or Propionibacterium_avidum_44067.CDS.979 or Propionibacterium_avidum_44067.CDS.1597 or Propionibacterium_avidum_44067.CDS.382) and (Propionibacterium_avidum_44067.CDS.980 or Propionibacterium_avidum_44067.CDS.24 or Propionibacterium_avidum_44067.CDS.383 or Propionibacterium_avidum_44067.CDS.1598) and (Propionibacterium_avidum_44067.CDS.23 or Propionibacterium_avidum_44067.CDS.384) and Propionibacterium_avidum_44067.CDS.22 | -
manganese transport in via proton symport | Mn2+ [extracellular] + H+ [extracellular] => Mn2+ [cytoplasma] + H+ [cytoplasma] | several | 2.A.55.-.- | Propionibacterium_avidum_44067.CDS.193 | -
Urea-1-carboxylate amidohydrolase | H2O + 3 H+ + Allophanate => 2 CO2 + 2 NH3 | cytoplasma | 3.5.1.54 | Propionibacterium_avidum_44067.CDS.1940 and Propionibacterium_avidum_44067.CDS.1939 | -
alpha-N-arabinofuranosidase | 2 H2O + Arabinan => 3 L-Arabinose | cytoplasma | 3.2.1.55 | Propionibacterium_avidum_44067.CDS.69 or Propionibacterium_avidum_44067.CDS.2289 | -
GTP 7,8-8,9-dihydrolase (pyrophosphate-forming) | 3 H2O + GTP => PPi + Formate + H+ + 2,5-Diamino-6-(5'-phosphoribosylamino)-4-pyrimidineone | cytoplasma | 3.5.4.25 | Propionibacterium_avidum_44067.CDS.472 | -
2,5-Diamino-6-hydroxy-4-(5-phosphoribosylamino)-pyrimidine | H2O + H+ + 2,5-Diamino-6-(5'-phosphoribosylamino)-4-pyrimidineone => NH3 + 5-Amino-6-5-phosphoribosylaminouracil | cytoplasma | 3.5.4.26 | Propionibacterium_avidum_44067.CDS.470 | -
hydrogen-peroxide:hydrogen-peroxide oxidoreductase | 2 H2O2 => 2 H2O + O2 | cytoplasma | 1.11.1.21, 1.11.1.6 | Propionibacterium_avidum_44067.CDS.2153 | -
phosphate ABC transporter permease protein | PPi [cytoplasma] + H+ [cytoplasma] => PPi [extracellular] + H+ [extracellular] | several | - | Propionibacterium_avidum_44067.CDS.174 | -
FACOAL150(anteiso) | ATP + CoA + H+ + fa4 => PPi + AMP + fa4coa | cytoplasma | 6.2.1.3 | Propionibacterium_avidum_44067.CDS.2376 or Propionibacterium_avidum_44067.CDS.644 | -
4-Aminobutyraldehyde:NAD+ oxidoreductase | NADPH + 2 H+ + GABA => H2O + NADP + 4-Aminobutanal | cytoplasma | 1.2.1.3 | Propionibacterium_avidum_44067.CDS.2165 | -
Arsenate transporter | Arsenate [cytoplasma] => Arsenate [extracellular] | several | - | Propionibacterium_avidum_44067.CDS.1319 or Propionibacterium_avidum_44067.CDS.1320 | -
1-hexadec-7-enoyl-sn-glycerol 3-phosphate O-acyltransferase (n-C16:1) | Hexadecenoyl-ACP + 1-hexadec-9-enoyl-sn-glycerol 3-phosphate => ACP + 1,2-dihexadec-9-enoyl-sn-glycerol 3-phosphate | cytoplasma | 2.3.1.51 | Propionibacterium_avidum_44067.CDS.2372 or Propionibacterium_avidum_44067.CDS.772 or Propionibacterium_avidum_44067.CDS.1533 or Propionibacterium_avidum_44067.CDS.913 | -
ATP:shikimate 3-phosphotransferase | ATP + Shikimate <=> ADP + 3-phosphoshikimate | cytoplasma | 2.7.1.71 | Propionibacterium_avidum_44067.CDS.1083 | -
Potassium uptake | K+ [extracellular] => K+ [cytoplasma] | several | 1.A.1.-.- | Propionibacterium_avidum_44067.CDS.2305 | -
Carbonic acid hydro-lyase | H+ + H2CO3 <=> H2O + CO2 | cytoplasma | 4.2.1.1 | Propionibacterium_avidum_44067.CDS.1240 | -
ATP:AMP phosphotransferase | ATP + AMP <=> 2 ADP | cytoplasma | 2.7.4.3 | Propionibacterium_avidum_44067.CDS.390 | -
Dipeptide transport via ABC system (gly-gln) | H2O [cytoplasma] + ATP [cytoplasma] + Gly-Gln [extracellular] => ADP [cytoplasma] + Phosphate [cytoplasma] + H+ [cytoplasma] + Gly-Gln [cytoplasma] | several | 3.6.3.23, 3.A.1.5.- | (Propionibacterium_avidum_44067.CDS.978 or Propionibacterium_avidum_44067.CDS.385 or Propionibacterium_avidum_44067.CDS.386) and (Propionibacterium_avidum_44067.CDS.25 or Propionibacterium_avidum_44067.CDS.979 or Propionibacterium_avidum_44067.CDS.1597 or Propionibacterium_avidum_44067.CDS.382) and (Propionibacterium_avidum_44067.CDS.980 or Propionibacterium_avidum_44067.CDS.24 or Propionibacterium_avidum_44067.CDS.383 or Propionibacterium_avidum_44067.CDS.1598) and (Propionibacterium_avidum_44067.CDS.23 or Propionibacterium_avidum_44067.CDS.384) and Propionibacterium_avidum_44067.CDS.22 | -
Dipeptide transport via ABC system (gly-asn) | H2O [cytoplasma] + ATP [cytoplasma] + gly-asn-L [extracellular] => ADP [cytoplasma] + Phosphate [cytoplasma] + H+ [cytoplasma] + gly-asn-L [cytoplasma] | several | 3.A.1.5.- | (Propionibacterium_avidum_44067.CDS.978 or Propionibacterium_avidum_44067.CDS.385 or Propionibacterium_avidum_44067.CDS.386) and (Propionibacterium_avidum_44067.CDS.25 or Propionibacterium_avidum_44067.CDS.979 or Propionibacterium_avidum_44067.CDS.1597 or Propionibacterium_avidum_44067.CDS.382) and (Propionibacterium_avidum_44067.CDS.980 or Propionibacterium_avidum_44067.CDS.24 or Propionibacterium_avidum_44067.CDS.383 or Propionibacterium_avidum_44067.CDS.1598) and (Propionibacterium_avidum_44067.CDS.23 or Propionibacterium_avidum_44067.CDS.384) and Propionibacterium_avidum_44067.CDS.22 | -
FACOAL170(anteiso) | ATP + CoA + H+ + fa12 => PPi + AMP + fa12coa | cytoplasma | 6.2.1.3 | Propionibacterium_avidum_44067.CDS.2376 or Propionibacterium_avidum_44067.CDS.644 | -
cadmium transport out via ABC system | H2O [cytoplasma] + ATP [cytoplasma] + Cd2+ [cytoplasma] => ADP [cytoplasma] + Phosphate [cytoplasma] + H+ [cytoplasma] + Cd2+ [extracellular] | several | 3.6.3.3, 3.6.3.46, 3.A.3.-.- | Propionibacterium_avidum_44067.CDS.2369 or Propionibacterium_avidum_44067.CDS.1078 or Propionibacterium_avidum_44067.CDS.1565 | -
cadminum transport out via antiport | H+ [extracellular] + K+ [extracellular] + Cd2+ [cytoplasma] <=> H+ [cytoplasma] + K+ [cytoplasma] + Cd2+ [extracellular] | several | - | Propionibacterium_avidum_44067.CDS.973 | -
Maltotriose transport via ABC system | H2O [cytoplasma] + ATP [cytoplasma] + Amylotriose [extracellular] => ADP [cytoplasma] + Phosphate [cytoplasma] + H+ [cytoplasma] + Amylotriose [cytoplasma] | several | 3.6.3.18 | (Propionibacterium_avidum_44067.CDS.580 or Propionibacterium_avidum_44067.CDS.691) and (Propionibacterium_avidum_44067.CDS.581 or Propionibacterium_avidum_44067.CDS.692) and (Propionibacterium_avidum_44067.CDS.1834 or Propionibacterium_avidum_44067.CDS.690 or Propionibacterium_avidum_44067.CDS.579) | -
Amylomaltase (maltotriose) | Maltose + Amylotriose => D-Glucose + Maltotetraose | cytoplasma | 2.4.1.25, 2.4.1.8, 3.2.1.20 | Propionibacterium_avidum_44067.CDS.542 | -
Amylomaltase (maltotetraose) | Maltose + Maltotetraose => D-Glucose + Maltopentaose | cytoplasma | 2.4.1.25, 2.4.1.8, 3.2.1.20 | Propionibacterium_avidum_44067.CDS.542 | -
Amylomaltase (maltopentaose) | Maltose + Maltopentaose => D-Glucose + Maltohexaose | cytoplasma | 2.4.1.25, 2.4.1.8, 3.2.1.20 | Propionibacterium_avidum_44067.CDS.542 | -
Maltooligosyl-trehalose synthase | Maltopentaose <=> Amylotriosyl-trehalose | cytoplasma | - | Propionibacterium_avidum_44067.CDS.2035 | -
Maltooligosyl-trehalose trehalhydrolase | H2O + Amylotriosyl-trehalose => TRHL + Amylotriose | cytoplasma | - | Propionibacterium_avidum_44067.CDS.2036 | -
Maltotriose transport via proton symport | H+ [extracellular] + Amylotriose [extracellular] <=> H+ [cytoplasma] + Amylotriose [cytoplasma] | several | - | Transporters_added_without_gene_assignment | -
alpha-D-Glucoside glucohydrolase | H2O + Sucrose => D-Glucose + D-Fructose | cytoplasma | 3.2.1.10, 3.2.1.20, 3.2.1.48 | Propionibacterium_avidum_44067.CDS.647 | -
ATP:D-fructose 6-phosphotransferase | ATP + D-Fructose => ADP + D-fructose-6-phosphate | cytoplasma | 2.7.1.1, 2.7.1.4 | Propionibacterium_avidum_44067.CDS.2341 | -
dihydoorotic acid dehydrogenase (quinone8) | S-Dihydroorotate + Ubiquinone-8 => Orotate + Ubiquinol-8 | cytoplasma | 1.3.3.1, 1.3.5.2 | Propionibacterium_avidum_44067.CDS.1290 and Propionibacterium_avidum_44067.CDS.1289 | -
L-methionine S-oxide transport via ABC system | H2O [cytoplasma] + ATP [cytoplasma] + L-Methionine S-oxide [extracellular] => ADP [cytoplasma] + Phosphate [cytoplasma] + H+ [cytoplasma] + L-Methionine S-oxide [cytoplasma] | several | - | Propionibacterium_avidum_44067.CDS.464 and Propionibacterium_avidum_44067.CDS.462 and Propionibacterium_avidum_44067.CDS.463 | -
dCMP aminohydrolase | H2O + H+ + dCMP => NH3 + dUMP | cytoplasma | 3.5.4.12 | Propionibacterium_avidum_44067.CDS.267 | -
1-octadecanoyl-sn-glycerol 3-phosphate O-acyltransferase (n-C18:0) | Octadecanoyl-ACP + 1-octadecanoyl-sn-glycerol 3-phosphate => ACP + 1,2-dioctadecanoyl-sn-glycerol 3-phosphate | cytoplasma | 2.3.1.51 | Propionibacterium_avidum_44067.CDS.2372 or Propionibacterium_avidum_44067.CDS.772 or Propionibacterium_avidum_44067.CDS.1533 or Propionibacterium_avidum_44067.CDS.913 | -
Mercury (Hg+2) ABC transporter | H2O [cytoplasma] + ATP [cytoplasma] + Hg2+ [cytoplasma] => ADP [cytoplasma] + Phosphate [cytoplasma] + H+ [cytoplasma] + Hg2+ [extracellular] | several | - | Propionibacterium_avidum_44067.CDS.2369 or Propionibacterium_avidum_44067.CDS.1078 or Propionibacterium_avidum_44067.CDS.1565 | -
Lysophospholipase L2 (2-acylglycerophosphotidate, n-C14:1) | H2O + 2-tetradec-7-enoyl-sn-glycerol 3-phosphate => H+ + Glycerol-3-phosphate + tetradecenoate | cytoplasma | 3.1.1.5 | Propionibacterium_avidum_44067.CDS.852 or Propionibacterium_avidum_44067.CDS.37 or Propionibacterium_avidum_44067.CDS.256 or Propionibacterium_avidum_44067.CDS.1650 or Propionibacterium_avidum_44067.CDS.1396 | -
ATP pyrophosphate-lyase (cyclizing) | ATP => PPi + cAMP | cytoplasma | 4.6.1.1 | Propionibacterium_avidum_44067.CDS.2067 | -
2'-Deoxyguanosine 5'-monophosphate phosphohydrolase | H2O + dGMP => Phosphate + H+ + Deoxyguanosine | cytoplasma | 3.1.3.5 | Propionibacterium_avidum_44067.CDS.129 or Propionibacterium_avidum_44067.CDS.739 | -
Undecaprenyl-diphospho-N-acetylmuramoyl-(N-acetylglucosamine)- | ATP + NH3 + Undecaprenyl-diphospho-N-acetylmuramoyl-(N-acetylglucosamine)-L-alanyl-D-glutamyl-L-lysyl-D-alanyl-D-alanine => ADP + Phosphate + H+ + Undecaprenyl-diphospho-N-acetylmuramoyl-(N-acetylglucosamine)-L-alanyl-D-glutaminyl-L-lysyl-D-alanyl-D-alanine | cytoplasma | 6.3.1.2 | Propionibacterium_avidum_44067.CDS.1587 or Propionibacterium_avidum_44067.CDS.1579 | -
2-Phospho-D-glycerate 2,3-phosphomutase | 2-Phospho-D-glycerate <=> 3-Phosphoglycerate | cytoplasma | 5.4.2.1, 5.4.2.11, 5.4.2.12 | Propionibacterium_avidum_44067.CDS.1863 or Propionibacterium_avidum_44067.CDS.1821 | -
Dipeptide transport via ABC system (ala-gly) | H2O [cytoplasma] + ATP [cytoplasma] + L-alanylglycine [extracellular] => ADP [cytoplasma] + Phosphate [cytoplasma] + H+ [cytoplasma] + L-alanylglycine [cytoplasma] | several | 3.6.3.23, 3.A.1.5.- | (Propionibacterium_avidum_44067.CDS.978 or Propionibacterium_avidum_44067.CDS.385 or Propionibacterium_avidum_44067.CDS.386) and (Propionibacterium_avidum_44067.CDS.25 or Propionibacterium_avidum_44067.CDS.979 or Propionibacterium_avidum_44067.CDS.1597 or Propionibacterium_avidum_44067.CDS.382) and (Propionibacterium_avidum_44067.CDS.980 or Propionibacterium_avidum_44067.CDS.24 or Propionibacterium_avidum_44067.CDS.383 or Propionibacterium_avidum_44067.CDS.1598) and (Propionibacterium_avidum_44067.CDS.23 or Propionibacterium_avidum_44067.CDS.384) and Propionibacterium_avidum_44067.CDS.22 | -
Proton sodium antiport | H+ [cytoplasma] + Na+ [extracellular] <=> H+ [extracellular] + Na+ [cytoplasma] | several | - | Propionibacterium_avidum_44067.CDS.2007 | -
Dipeptide transport via ABC system (gly-met) | H2O [cytoplasma] + ATP [cytoplasma] + Gly-Met [extracellular] => ADP [cytoplasma] + Phosphate [cytoplasma] + H+ [cytoplasma] + Gly-Met [cytoplasma] | several | 3.6.3.23, 3.A.1.5.- | (Propionibacterium_avidum_44067.CDS.978 or Propionibacterium_avidum_44067.CDS.385 or Propionibacterium_avidum_44067.CDS.386) and (Propionibacterium_avidum_44067.CDS.25 or Propionibacterium_avidum_44067.CDS.979 or Propionibacterium_avidum_44067.CDS.1597 or Propionibacterium_avidum_44067.CDS.382) and (Propionibacterium_avidum_44067.CDS.980 or Propionibacterium_avidum_44067.CDS.24 or Propionibacterium_avidum_44067.CDS.383 or Propionibacterium_avidum_44067.CDS.1598) and (Propionibacterium_avidum_44067.CDS.23 or Propionibacterium_avidum_44067.CDS.384) and Propionibacterium_avidum_44067.CDS.22 | -
1-tetradec-7-enoyl-sn-glycerol 3-phosphate O-acyltransferase (n-C14:1) | Tetradecenoyl-ACP + 1-tetradec-7-enoyl-sn-glycerol 3-phosphate => ACP + 1,2-ditetradec-7-enoyl-sn-glycerol 3-phosphate | cytoplasma | 2.3.1.51 | Propionibacterium_avidum_44067.CDS.2372 or Propionibacterium_avidum_44067.CDS.772 or Propionibacterium_avidum_44067.CDS.1533 or Propionibacterium_avidum_44067.CDS.913 | -
Lead (Pb+2) ABC transporter | H2O [cytoplasma] + ATP [cytoplasma] + Pb [cytoplasma] => ADP [cytoplasma] + Phosphate [cytoplasma] + H+ [cytoplasma] + Pb [extracellular] | several | - | Propionibacterium_avidum_44067.CDS.2369 or Propionibacterium_avidum_44067.CDS.1078 or Propionibacterium_avidum_44067.CDS.1565 | -
cobalt transport in/out via permease (no H+) | Co2+ [cytoplasma] <=> Co2+ [extracellular] | several | - | Propionibacterium_avidum_44067.CDS.509 or Propionibacterium_avidum_44067.CDS.1741 | -
Lysophospholipase L1 (2-acylglycerophosphotidate, n-C14:1) (periplasm) | H2O + 1-tetradec-7-enoyl-sn-glycerol 3-phosphate => H+ + Glycerol-3-phosphate + tetradecenoate | cytoplasma | 3.1.1.5 | Propionibacterium_avidum_44067.CDS.852 or Propionibacterium_avidum_44067.CDS.37 or Propionibacterium_avidum_44067.CDS.256 or Propionibacterium_avidum_44067.CDS.1650 or Propionibacterium_avidum_44067.CDS.1396 | -
ATP:(R)-glycerate 3-phosphotransferase | ATP + Glycerate => ADP + 3-Phosphoglycerate | cytoplasma | 2.7.1.31 | Propionibacterium_avidum_44067.CDS.2302 or Propionibacterium_avidum_44067.CDS.2086 or Propionibacterium_avidum_44067.CDS.1996 or Propionibacterium_avidum_44067.CDS.1581 or Propionibacterium_avidum_44067.CDS.1175 or Propionibacterium_avidum_44067.CDS.2206 | -
5-Formyltetrahydrofolate cyclo-ligase (ADP-forming) | ATP + 5-Formyltetrahydrofolate => ADP + Phosphate + 5-10-Methenyltetrahydrofolate | cytoplasma | 6.3.3.2 | Propionibacterium_avidum_44067.CDS.1761 | -
14-methyl-trans-pentadec-2-enoyl-ACP:NAD+ oxidoreductase (A-specific) | NADH + H+ + 14-methyl-trans-pentadec-2-enoyl-ACP => NAD + 14-methyl-pentadecanoyl-ACP | cytoplasma | 1.3.1.0 | Propionibacterium_avidum_44067.CDS.711 | -
Maltose-ABC transport | H2O [cytoplasma] + ATP [cytoplasma] + Maltose [extracellular] => ADP [cytoplasma] + Phosphate [cytoplasma] + H+ [cytoplasma] + Maltose [cytoplasma] | several | 3.6.3.18, 3.6.3.19, 3.A.1.1.- | (Propionibacterium_avidum_44067.CDS.580 or Propionibacterium_avidum_44067.CDS.691) and (Propionibacterium_avidum_44067.CDS.581 or Propionibacterium_avidum_44067.CDS.692) and (Propionibacterium_avidum_44067.CDS.1834 or Propionibacterium_avidum_44067.CDS.690 or Propionibacterium_avidum_44067.CDS.579) | -
alpha-D-Glucoside glucohydrolase | H2O + Maltose => 2 D-Glucose | cytoplasma | 3.2.1.20 | Propionibacterium_avidum_44067.CDS.647 or Propionibacterium_avidum_44067.CDS.815 | -
Gly-Phe ABC transporters | H2O [cytoplasma] + ATP [cytoplasma] + Gly-Phe [extracellular] => ADP [cytoplasma] + Phosphate [cytoplasma] + H+ [cytoplasma] + Gly-Phe [cytoplasma] | several | 3.A.1.5.- | (Propionibacterium_avidum_44067.CDS.978 or Propionibacterium_avidum_44067.CDS.385 or Propionibacterium_avidum_44067.CDS.386) and (Propionibacterium_avidum_44067.CDS.25 or Propionibacterium_avidum_44067.CDS.979 or Propionibacterium_avidum_44067.CDS.1597 or Propionibacterium_avidum_44067.CDS.382) and (Propionibacterium_avidum_44067.CDS.980 or Propionibacterium_avidum_44067.CDS.24 or Propionibacterium_avidum_44067.CDS.383 or Propionibacterium_avidum_44067.CDS.1598) and (Propionibacterium_avidum_44067.CDS.23 or Propionibacterium_avidum_44067.CDS.384) and Propionibacterium_avidum_44067.CDS.22 | -
Choline sulfate sulfohydrolase | H2O + Choline sulfate => Sulfate + H+ + Choline | cytoplasma | 3.1.6.6 | Propionibacterium_avidum_44067.CDS.2198 or Propionibacterium_avidum_44067.CDS.2197 | -
Thiamin-ABC transport | H2O [cytoplasma] + ATP [cytoplasma] + Thiamin [extracellular] => ADP [cytoplasma] + Phosphate [cytoplasma] + H+ [cytoplasma] + Thiamin [cytoplasma] | several | 7.6.2.p | - | -
Thiamin hydrolase | H2O + Thiamin => H+ + Toxopyrimidine + 4-Methyl-5-2-hydroxyethyl-thiazole | cytoplasma | 3.5.99.2 | Propionibacterium_avidum_44067.CDS.2143 | -
ATP:4-amino-5-hydroxymethyl-2-methylpyrimidine 5-phosphotransferase | ATP + Toxopyrimidine <=> ADP + 4-Amino-5-phosphomethyl-2-methylpyrimidine | cytoplasma | 2.7.1.49 | Propionibacterium_avidum_44067.CDS.2143 | -
ATP:4-amino-2-methyl-5-phosphomethylpyrimidine phosphotransferase | ATP + 4-Amino-5-phosphomethyl-2-methylpyrimidine <=> ADP + 4-Amino-2-methyl-5-diphosphomethylpyrimidine | cytoplasma | 2.7.4.7 | Propionibacterium_avidum_44067.CDS.2143 | -
2-Methyl-4-amino-5-hydroxymethylpyrimidine-diphosphate:4-methyl-5- | H+ + 4-Methyl-5-2-phosphoethyl-thiazole + 4-Amino-2-methyl-5-diphosphomethylpyrimidine => PPi + Thiamine phosphate | cytoplasma | 2.5.1.3 | Propionibacterium_avidum_44067.CDS.2140 or Propionibacterium_avidum_44067.CDS.1414 | -
ATP:4-methyl-5-(2-hydroxyethyl)-thiazole 2-phosphotransferase | ATP + 4-Methyl-5-2-hydroxyethyl-thiazole <=> ADP + 4-Methyl-5-2-phosphoethyl-thiazole | cytoplasma | 2.7.1.50 | Propionibacterium_avidum_44067.CDS.2141 or Propionibacterium_avidum_44067.CDS.1415 | -
ATP:NAD+ 2'-phosphotransferase | ATP + NAD <=> NADP + ADP | cytoplasma | 2.7.1.23 | Propionibacterium_avidum_44067.CDS.882 | -
Urea transport via facilitate diffusion | Urea [extracellular] <=> Urea [cytoplasma] | several | - | Transporters_added_without_gene_assignment | -
Dipeptide transport via ABC system (ala-thr) | H2O [cytoplasma] + ATP [cytoplasma] + ala-L-Thr-L [extracellular] => ADP [cytoplasma] + Phosphate [cytoplasma] + H+ [cytoplasma] + ala-L-Thr-L [cytoplasma] | several | 3.A.1.5.- | (Propionibacterium_avidum_44067.CDS.978 or Propionibacterium_avidum_44067.CDS.385 or Propionibacterium_avidum_44067.CDS.386) and (Propionibacterium_avidum_44067.CDS.25 or Propionibacterium_avidum_44067.CDS.979 or Propionibacterium_avidum_44067.CDS.1597 or Propionibacterium_avidum_44067.CDS.382) and (Propionibacterium_avidum_44067.CDS.980 or Propionibacterium_avidum_44067.CDS.24 or Propionibacterium_avidum_44067.CDS.383 or Propionibacterium_avidum_44067.CDS.1598) and (Propionibacterium_avidum_44067.CDS.23 or Propionibacterium_avidum_44067.CDS.384) and Propionibacterium_avidum_44067.CDS.22 | -
Adenosine 5'-monophosphate phosphohydrolase | H2O + AMP => Phosphate + H+ + Adenosine | cytoplasma | 3.1.3.5 | Propionibacterium_avidum_44067.CDS.129 or Propionibacterium_avidum_44067.CDS.739 | -
Adenosine aminohydrolase | H2O + H+ + Adenosine => NH3 + Inosine | cytoplasma | 3.5.4.4 | Propionibacterium_avidum_44067.CDS.2331 | -
Adenosine ribohydrolase | H2O + Adenosine => D-Ribose + Adenine | cytoplasma | 3.2.2.1, 3.2.2.7, 3.2.2.8 | Propionibacterium_avidum_44067.CDS.150 | -
D-Methionine-ABC transport | H2O [cytoplasma] + ATP [cytoplasma] + D-Methionine [extracellular] => ADP [cytoplasma] + Phosphate [cytoplasma] + H+ [cytoplasma] + D-Methionine [cytoplasma] | several | 7.4.2.j | Propionibacterium_avidum_44067.CDS.464 and Propionibacterium_avidum_44067.CDS.462 and Propionibacterium_avidum_44067.CDS.463 | -
(R)-Pantoate:NADP+ 2-oxidoreductase | NADP + Pantoate <=> NADPH + H+ + 2-Dehydropantoate | cytoplasma | 1.1.1.169 | Propionibacterium_avidum_44067.CDS.1304 or Propionibacterium_avidum_44067.CDS.903 | -
Dipeptide transport via ABC system (gly-pro-L) | H2O [cytoplasma] + ATP [cytoplasma] + gly-pro-L [extracellular] => ADP [cytoplasma] + Phosphate [cytoplasma] + H+ [cytoplasma] + gly-pro-L [cytoplasma] | several | 3.A.1.5.- | (Propionibacterium_avidum_44067.CDS.978 or Propionibacterium_avidum_44067.CDS.385 or Propionibacterium_avidum_44067.CDS.386) and (Propionibacterium_avidum_44067.CDS.25 or Propionibacterium_avidum_44067.CDS.979 or Propionibacterium_avidum_44067.CDS.1597 or Propionibacterium_avidum_44067.CDS.382) and (Propionibacterium_avidum_44067.CDS.980 or Propionibacterium_avidum_44067.CDS.24 or Propionibacterium_avidum_44067.CDS.383 or Propionibacterium_avidum_44067.CDS.1598) and (Propionibacterium_avidum_44067.CDS.23 or Propionibacterium_avidum_44067.CDS.384) and Propionibacterium_avidum_44067.CDS.22 | -
aminopeptidase | H2O + gly-pro-L => Glycine + H+ + L-Proline | cytoplasma | - | Propionibacterium_avidum_44067.CDS.115 or Propionibacterium_avidum_44067.CDS.115 or Propionibacterium_avidum_44067.CDS.1592 or Propionibacterium_avidum_44067.CDS.391 or Propionibacterium_avidum_44067.CDS.1561 | -
trans-4-Hydroxy-L-proline:NAD+ oxidoreductase | FAD + trans-4-Hydroxy-L-proline <=> FADH2 + 3-Hydroxy-L-1-pyrroline-5-carboxylate | cytoplasma | 1.5.-.- | Propionibacterium_avidum_44067.CDS.1913 | -
Precorrin 8X 11,12-methylmutase | H+ + Precorrin 8 <=> Hydrogenobyrinate | cytoplasma | 5.4.1.2, 5.4.99.61 | Propionibacterium_avidum_44067.CDS.1808 | -
ATP:nucleoside-diphosphate phosphatransferase | ATP + GDP <=> ADP + GTP | cytoplasma | 2.7.4.6 | Propionibacterium_avidum_44067.CDS.1447 | -
Pyrophosphate phosphohydrolase | H2O + PPi => 2 Phosphate + 2 H+ | cytoplasma | 3.6.1.1 | Propionibacterium_avidum_44067.CDS.1967 | -
Ferrocytochrome-c:oxygen oxidoreductase | O2 + 4 H+ + 4 Cytochrome c2+ => 2 H2O + 4 Cytochrome c3+ | cytoplasma | 1.7.2.1, 1.9.3.1 | Propionibacterium_avidum_44067.CDS.1554 and Propionibacterium_avidum_44067.CDS.1553 | -
Fe3+-ABC transport | H2O [cytoplasma] + ATP [cytoplasma] + fe3 [extracellular] => ADP [cytoplasma] + Phosphate [cytoplasma] + H+ [cytoplasma] + fe3 [cytoplasma] | several | 3.6.3.30, 7.2.2.e | UNIVERSAL | -
ATP phosphohydrolase (protein-secreting) | H2O + ATP => ADP + Phosphate + H+ | cytoplasma | 3.6.1.15, 3.6.1.3, 3.6.1.5 | UNIVERSAL | -
rxn04132 | H2O + 5-Hydroxyisourate => CO2 + (R)-Allantoin | cytoplasma | - | none (spontaneous) | -
rxn04133 | H2O + 5-Hydroxyisourate => CO2 + Allantoin | cytoplasma | - | none (spontaneous) | -
H2Ot5 | H2O [extracellular] <=> H2O [cytoplasma] | several | - | none (spontaneous) | -
CO2 transport via diffusion | CO2 [extracellular] <=> CO2 [cytoplasma] | several | - | none (spontaneous) | -
O2 transport via diffusion | O2 [extracellular] <=> O2 [cytoplasma] | several | - | none (spontaneous) | -
rxn05116 | H+ + 2-Amino-3-oxo-4-phosphonooxybutyrate => CO2 + 3-Amino-2-oxopropyl phosphate | cytoplasma | - | none (spontaneous) | -
rxn03012 | L-2-Amino-6-oxopimelate => H2O + H+ + tetrahydrodipicolinate | cytoplasma | 3.5.99.- | none (spontaneous) | -
carbamate hydro-lyase | 2 H+ + Carbamate <=> CO2 + NH3 | cytoplasma | 3.5.1.110, 4.2.1.104 | none (spontaneous) | -
rxn04457 | H+ + 5-Hydroxy-2-oxo-4-ureido-2,5-dihydro-1H-imidazole-5-carboxylate => CO2 + (R)-Allantoin | cytoplasma | - | none (spontaneous) | -
rxn04456 | H+ + 5-Hydroxy-2-oxo-4-ureido-2,5-dihydro-1H-imidazole-5-carboxylate => CO2 + Allantoin | cytoplasma | 4.1.1.- | none (spontaneous) | -
2-Aminoadipate 6-semialdehyde | 2-Aminoadipate 6-semialdehyde => H2O + H+ + delta1-Piperideine-6-L-carboxylate | cytoplasma | 1.4.1.18 | none (spontaneous) | -
6-Amino-2-oxohexanoate cyclation | 2-Oxo-6-aminocaproate => H2O + H+ + delta1-Piperideine-2-carboxylate | cytoplasma | - | none (spontaneous) | -
Pantothenate sodium symporter | PAN [extracellular] + Na+ [extracellular] => PAN [cytoplasma] + Na+ [cytoplasma] | several | - | Transporters_added_without_gene_assignment | -
ATP:pantothenate 4'-phosphotransferase | ATP + PAN <=> ADP + 4-phosphopantothenate | cytoplasma | 2.7.1.33 | Propionibacterium_avidum_44067.CDS.426 or Propionibacterium_avidum_44067.CDS.15 | -
riboflavin transport in/out via proton symport | H+ [extracellular] + Riboflavin [extracellular] => H+ [cytoplasma] + Riboflavin [cytoplasma] | several | - | Transporters_added_without_gene_assignment | -
L-asparate transport via proton symport (3 H) | L-Aspartate [extracellular] + 3 H+ [extracellular] => L-Aspartate [cytoplasma] + 3 H+ [cytoplasma] | several | - | Propionibacterium_avidum_44067.CDS.2155 or Propionibacterium_avidum_44067.CDS.1242 | -
Malate transport via proton symport (3 H) | 3 H+ [extracellular] + L-Malate [extracellular] => 3 H+ [cytoplasma] + L-Malate [cytoplasma] | several | - | Propionibacterium_avidum_44067.CDS.2155 or Propionibacterium_avidum_44067.CDS.1242 | -
pyrimidine phosphatase | H2O + 5-Amino-6-5-phosphoribitylaminouracil => Phosphate + H+ + 4-1-D-Ribitylamino-5-aminouracil | cytoplasma | 3.1.3.-, 3.1.3.104 | Propionibacterium_avidum_44067.CDS.2021 | -
2',3'-Cyclic CMP 3'-nucleotidohydrolase | H2O + 2',3'-Cyclic CMP => 3'-CMP | cytoplasma | 3.1.4.16 | Propionibacterium_avidum_44067.CDS.353 | -
NADPH:protein-disulfide oxidoreductase | NADP + Protein dithiol <=> NADPH + H+ + Protein disulfide | cytoplasma | 1.8.1.8 | Propionibacterium_avidum_44067.CDS.1475 or Propionibacterium_avidum_44067.CDS.757 or Propionibacterium_avidum_44067.CDS.2344 or Propionibacterium_avidum_44067.CDS.357 or Propionibacterium_avidum_44067.CDS.446 or Propionibacterium_avidum_44067.CDS.356 or Propionibacterium_avidum_44067.CDS.635 or Propionibacterium_avidum_44067.CDS.732 or Propionibacterium_avidum_44067.CDS.148 | -
2',3'-Cyclic AMP 3'-nucleotidohydrolase | H2O + 2',3'-Cyclic AMP => 3'-AMP | cytoplasma | 3.1.4.16 | Propionibacterium_avidum_44067.CDS.353 | -
2',3'-Cyclic UMP 3'-nucleotidohydrolase | H2O + 2',3'-Cyclic UMP => 3'-UMP | cytoplasma | 3.1.4.16 | Propionibacterium_avidum_44067.CDS.353 | -
2',3'-Cyclic GMP 3'-nucleotidohydrolase | H2O + 2',3'-Cyclic GMP => Gp | cytoplasma | 3.1.4.16 | Propionibacterium_avidum_44067.CDS.353 | -
Potassium ABC transporter | H2O [cytoplasma] + ATP [cytoplasma] + K+ [extracellular] => ADP [cytoplasma] + Phosphate [cytoplasma] + H+ [cytoplasma] + K+ [cytoplasma] | several | 3.6.3.10, 3.6.3.12, 7.2.2.d | Propionibacterium_avidum_44067.CDS.2138 and Propionibacterium_avidum_44067.CDS.2136 and Propionibacterium_avidum_44067.CDS.2137 | -
(R)-3-Hydroxybutanoate:NAD+ oxidoreductase | NAD + (R)-3-Hydroxybutanoate <=> NADH + H+ + Acetoacetate | cytoplasma | 1.1.1.30 | Propionibacterium_avidum_44067.CDS.2221 | -
Acetoacetate:CoA ligase (AMP-forming) | ATP + CoA + H+ + Acetoacetate => PPi + AMP + Acetoacetyl-CoA | cytoplasma | 6.2.1.16 | Propionibacterium_avidum_44067.CDS.2376 or Propionibacterium_avidum_44067.CDS.644 | -
acetoacetate transport via proton symport | H+ [extracellular] + Acetoacetate [extracellular] <=> H+ [cytoplasma] + Acetoacetate [cytoplasma] | several | - | Transporters_added_without_gene_assignment | -
2-Carboxy-2,5-dihydro-5-oxofuran-2-acetate lyase (decyclizing) | 4-Carboxymuconolactone <=> H+ + 3-Carboxy-cis,cis-muconate | cytoplasma | 5.5.1.2 | Propionibacterium_avidum_44067.CDS.574 | -